Miscellaneous in Cutibacterium acnes HL013PA2
Subsystem of AGORA2 Cutibacterium acnes HL013PA2, a genome-scale metabolic model of Cutibacterium acnes HL013PA2, version 2.01. It holds 13 reactions and 20 genes.

- Amide + H2O ⇌ R total + Ammonium in the cytosol. Amide hydrolase, encoded by WP_002534689.1.
- 2,3-bisphosphonato-D-glycerate(5-) + ATP + H+ ⇌ ADP + Cyclic 2,3-bisphospho-D-glycerate + phosphate in the cytosol. cyclic 2,3-diphosphoglycerate synthase, encoded by HMPREF9568_RS05310 or WP_002518734.1.
- L-arginine + Glyceraldehyde 3-phosphate ⇌ H+ + L-N2-(2-Carboxyethyl)arginine + phosphate in the cytosol. D-Glyceraldehyde 3-phosphate phosphatase, encoded by HMPREF9568_RS02410 or WP_002516796.1.
- CO2 + H2O ⇌ H+ + Bicarbonate in the cytosol. Carboxylic Acid Dissociation (EC 4.2.1.1), encoded by WP_002519158.1 or WP_002516436.1. MetaNetX MNXR2856.
- Peptidylproline-(Omega=0) ⇌ Peptidylproline-(Omega=180) in the cytosol. Peptidylproline Cis-Trans-Isomerase (EC 5.2.1.8), encoded by WP_032505746.1. Rhea 16240; KEGG R04273.
- 2-Hydroxymethylnaphthalene + NAD+ ⇌ 2-Naphthaldehyde + H+ + NADH in the cytosol. alcohol:NAD+ oxidoreductase, encoded by HMPREF9568_RS09755 or WP_002516672.1 or HMPREF9568_RS06205 or HMPREF9568_RS03735 or WP_002515577.1 or HMPREF9568_RS01655.
- 1-Hydroxymethylnaphthalene + NAD+ ⇌ 1-Naphthaldehyde + H+ + NADH in the cytosol. alcohol:NAD+ oxidoreductase, encoded by WP_002516672.1 or HMPREF9568_RS09755 or HMPREF9568_RS06205 or HMPREF9568_RS03735 or WP_002515577.1 or HMPREF9568_RS01655.
- NAD+ + Peptide diphthamide ⇌ H+ + Nicotinamide + Peptide N-(ADP-D-ribosyl)diphthamide in the cytosol. NAD+:peptide-diphthamide N-(ADP-D-ribosyl)transferase, encoded by WP_002516498.1 or HMPREF9568_RS03050.
- Primary alcohol + NAD+ ⇌ Aldehyde + H+ + NADH in the cytosol. primary_alcohol:NAD+ oxidoreductase, encoded by HMPREF9568_RS01655 or WP_002515577.1 or HMPREF9568_RS03735 or HMPREF9568_RS06205 or WP_002516672.1 or HMPREF9568_RS09755.
- [Acetyl-CoA carboxylase] phosphate + H2O ⇌ [Acetyl-CoA carboxylase] + H+ + phosphate in the cytosol. [Acetyl-CoA carboxylase] phosphate phosphohydrolase, encoded by WP_002514537.1.
- Hydrogen peroxide + methanol → formaldehyde + 2 H2O in the cytosol. Peroxidase (Multiple Substrates) (EC 1.11.1.21, 1.11.1.6, 1.11.1.7), encoded by HMPREF9568_RS04100 or WP_002515777.1. Rhea 30694; KEGG R00602; MetaNetX MNXR103159.
- Secondary alcohol + NAD+ ⇌ H+ + Ketone + NADH in the cytosol. Secondary_alcohol:NAD+ oxidoreductase, encoded by HMPREF9568_RS03735 or HMPREF9568_RS09755 or WP_002516672.1 or HMPREF9568_RS06205 or HMPREF9568_RS01655 or WP_002515577.1.
- tRNA-Uridine + S-Adenosyl-L-methionine ⇌ 5-Methylthioadenosine + 5 H+ + tRNA 3-(3-amino-3-carboxypropyl)-uridine in the cytosol. S-Adenosyl-L-methionine:tRNA-uridine 3-(3-amino-3-carboxypropyl)transferase, encoded by HMPREF9568_RS00080.